Pyruvate metabolism in Saccharomyces cerevisiae S288C
Subsystem of The Consensus Genome-Scale Metabolic Model of Yeast (hongzhonglu/digital_cell_course), a genome-scale metabolic model of Saccharomyces cerevisiae S288C. It holds 7 reactions and 11 genes.

1. acetyl-CoA synthetase (r_0112), EC 6.2.1.1
   acetate + ATP + CoA -> acetyl-CoA + AMP + diphosphate  (cytoplasm)
   Genes: ACS1 [YAL054C] or ACS2 [YLR153C]
   Evidence: PMID 8910545
   KEGG R00235; MetaNetX MNXR95413

2. aldehyde dehydrogenase (acetylaldehyde, NADP) (r_0175), EC 1.2.1.5
   acetaldehyde + H2O + NADP(+) -> acetate + 2 H+ + NADPH  (mitochondrion)
   Genes: ALD5 [YER073W] or ALD4 [YOR374W]
   Evidence: PMID 15256563
   KEGG R00711; MetaNetX MNXR95750

3. malic enzyme (NAD) (r_0718), EC 1.1.1.38
   (S)-malate + NAD -> CO2 + NADH + pyruvate  (mitochondrion)
   Genes: MAE1 [YKL029C]
   Evidence: PMID 9603875, 15491864, 22851014
   KEGG R00214; MetaNetX MNXR101446

4. (R)-2-hydroxyglutarate:pyruvate oxidoreductase (r_4755), EC 1.1.99.40
   pyruvate + 2-hydroxyglutarate -> (R)-lactate + 2-oxoglutarate  (mitochondrion)
   Genes: DLD2 [YDL178W] or DLD3 [YEL071W]
   Rhea 51608; KEGG R11593; MetaNetX MNXR169718

5. homocitrate synthase (r_1838), EC 2.3.3.14
   2-oxoglutarate + acetyl-CoA + H2O -> CoA + H+ + homocitrate  (mitochondrion)
   Genes: LYS21 [YDL131W] or LYS20 [YDL182W]
   KEGG R00271; MetaNetX MNXR141692
   Note: MetaNetX ID curated (PR #220)

6. malic enzyme (NADP) (r_0719), EC 1.1.1.38
   (S)-malate + NADP(+) -> CO2 + NADPH + pyruvate  (mitochondrion)
   Genes: MAE1 [YKL029C]
   Evidence: PMID 9603875, 15491864, 22851014
   KEGG R00214; MetaNetX MNXR101446

7. pyruvate carboxylase (r_0958), EC 6.4.1.1
   ATP + bicarbonate + pyruvate -> ADP + H+ + oxaloacetate + phosphate  (cytoplasm)
   Genes: PYC2 [YBR218C] or PYC1 [YGL062W]
   KEGG R00344; MetaNetX MNXR102391

Genes: ACS1, ACS2, ALD5, ALD4, MAE1, PYC2, PYC1, LYS21, LYS20, DLD2, DLD3